One subsystem of KBase model GCF_000023605.1, a genome-scale metabolic model of Pectobacterium carotovorum subsp. carotovorum PC1: 4 reactions and 13 genes.
The model file names no subsystems; reactions are grouped by the subsystem or pathway that their identifiers have in BiGG, VMH, KEGG or MetaCyc, so a group may be only a fragment of its pathway.

reaction | equation | compartment | EC | gene rule | PMID
glycerol:NAD+ 2-oxidoreductase | NAD + Glycerol <=> NADH + H+ + Glycerone | cytosol | 1.1.1.6 | PC1_RS06980 and PC1_RS08295 and PC1_RS03685 | -
ATP:glycerol 3-phosphotransferase | ATP + Glycerol <=> ADP + H+ + Glycerol-3-phosphate | cytosol | 2.7.1.30 | PC1_RS00775 | -
Glycerol:NAD+ oxidoreductase | NAD + Glycerol <=> NADH + H+ + D-Glyceraldehyde | cytosol | 1.1.1.-, 1.1.1.1, 1.1.1.21 | PC1_RS18635 and PC1_RS11725 and PC1_RS14775 and PC1_RS17620 and PC1_RS02170 and PC1_RS09870 and PC1_RS14785 | -
D-Glyceraldehyde:NAD+ oxidoreductase | H2O + NAD + D-Glyceraldehyde => NADH + 2 H+ + Glycerate | cytosol | 1.2.1.3 | PC1_RS16870 and PC1_RS20770 | -

Subsystem: Glycerolipid metabolism